Valine, leucine and isoleucine degradation in Gardnerella vaginalis HMP9231
Subsystem of 1009464.3 (emmamglass/Gardnerella_Pangenome), a genome-scale metabolic model of Gardnerella vaginalis HMP9231. It holds 4 reactions and 3 genes.
The model file names no subsystems; reactions are grouped by the subsystem or pathway that their identifiers have in BiGG, VMH, KEGG or MetaCyc, so a group may be only a fragment of its pathway.
Gene identifiers with a prefix, such as gvh:HMPREF9231_0841, appear to be sequence matches in KEGG and can belong to other species.

1. Valine Transaminase (rxn38055_c), EC 2.6.1.42, 2.6.1.6
   2-Oxoglutarate + L-Valine <-> 3-Methyl-2-oxobutanoate + L-Glutamate  (cytosol)
   Genes: gvh:HMPREF9231_0841

2. Isoleucine Transaminase (rxn38053_c), EC 2.6.1.42
   2-Oxoglutarate + L-Isoleucine <-> 3MOP + L-Glutamate  (cytosol)
   Genes: gvh:HMPREF9231_0841

3. BRANCHED-CHAINAMINOTRANSFERLEU-RXN (rxn38054_c), EC 2.6.1.42, 2.6.1.6, 2.6.1.67
   L-Leucine + 2-Oxoglutarate <-> 4MOP + L-Glutamate  (cytosol)
   Genes: gvh:HMPREF9231_0841

4. Propionyl-Coa Carboxylase (rxn20619_c), EC 6.4.1.3
   ATP + Propionyl-CoA + H2CO3 -> D-methylmalonyl-CoA + ADP + Phosphate + H+  (cytosol)
   Genes: gvh:HMPREF9231_0303 or gvh:HMPREF9231_0304

Genes: gvh:HMPREF9231_0841, gvh:HMPREF9231_0303, gvh:HMPREF9231_0304